One subsystem of 824.5 (emmamglass/Bacterial_Pathogens_GENRE_Database), a genome-scale metabolic model of Campylobacter gracilis: 17 reactions and 11 genes.
The model file names no subsystems; reactions are grouped by the subsystem or pathway that their identifiers have in BiGG, VMH, KEGG or MetaCyc, so a group may be only a fragment of its pathway.
The model names genes by KEGG entries, such as cgra:CGRAC_1339. These are probably homologs, not this organism's own genes.

- 3-Isopropylmalate <=> 2-Isopropylmaleate + H2O in the cytosol. Isopropylmalate Isomerase (EC 4.2.1.33), encoded by cgra:CGRAC_1339 or cgra:CGRAC_2123.
- 2-Isopropylmalate <=> H2O + 2-Isopropylmaleate in the cytosol. Isopropylmalate Isomerase (EC 4.2.1.33), encoded by cgra:CGRAC_1339 or cgra:CGRAC_2123.
- D-Citramalate <=> H2O + Citraconate in the cytosol. (R)-2-Methylmalate Hydro-Lyase (EC 4.2.1.35), encoded by cgra:CGRAC_1339 or cgra:CGRAC_2123.
- Citraconate + H2O <=> D-erythro-3-Methylmalate in the cytosol. 2-methylmaleate hydratase, encoded by cgra:CGRAC_1339 or cgra:CGRAC_2123.
- NAD + D-erythro-3-Methylmalate => 2-Oxobutyrate + NADH + CO2 in the cytosol. (2R,3S)-3-methylmalate:NAD+ oxidoreductase (EC 1.1.1.85), encoded by cgra:CGRAC_1338.
- Pyruvate + H+ + 2-Oxobutyrate <=> CO2 + 2-Aceto-2-hydroxybutanoate in the cytosol. Acetolactate Synthase (EC 2.2.1.6), encoded by cgra:CGRAC_1077 or cgra:CGRAC_1923 or cgra:CGRAC_1076.
- 2-Aceto-2-hydroxybutanoate <=> (R)-3-Hydroxy-3-methyl-2-oxopentanoate in the cytosol. (S)-2-Aceto-2-hydroxybutanoate:NADP+ oxidoreductase (isomerizing) (EC 1.1.1.86, 5.4.99.3), encoded by cgra:CGRAC_0855.
- 2,3-Dihydroxy-3-methylvalerate + NADP <=> NADPH + H+ + (R)-3-Hydroxy-3-methyl-2-oxopentanoate in the cytosol. (R)-2,3-Dihydroxy-3-methylpentanoate:NADP+ oxidoreductase (EC 1.1.1.86), encoded by cgra:CGRAC_0855.
- NAD + 3-Isopropylmalate <=> 2-isopropyl-3-oxosuccinate + NADH + H+ in the cytosol. (2R,3S)-3-isopropylmalate:NAD+ oxidoreductase (EC 1.1.1.85), encoded by cgra:CGRAC_1338.
- NADP + 2,3-Dihydroxy-isovalerate <=> NADPH + H+ + 2-Oxo-3-hydroxyisovalerate in the cytosol. (R)-2,3-Dihydroxy-3-methylbutanoate:NADP+ oxidoreductase (EC 1.1.1.86), encoded by cgra:CGRAC_0855.
- (2S)-2-hydroxy-2-methyl-3-oxobutanoate <=> 2-Oxo-3-hydroxyisovalerate in the cytosol. (S)-2-Acetolactate methylmutase (EC 1.1.1.86, 5.4.99.3), encoded by cgra:CGRAC_0855.
- 2,3-Dihydroxy-3-methylvalerate => H2O + 3MOP in the cytosol. Dihydroxy-Acid Dehydratase (EC 4.2.1.9), encoded by cgra:CGRAC_2120.
- 2 Pyruvate + H+ => CO2 + (2S)-2-hydroxy-2-methyl-3-oxobutanoate in the cytosol. (S)-2-acetolactate pyruvate-lyase (carboxylating) (EC 2.2.1.6, 4.1.3.18), encoded by cgra:CGRAC_1077 or cgra:CGRAC_1923 or cgra:CGRAC_1076.
- (2S)-2-hydroxy-2-methyl-3-oxobutanoate + NADPH + H+ <=> (2R)-2,3-dihydroxy-3-methylbutanoate + NADP in the cytosol. (R)-2,3-Dihydroxy-3-methylbutanoate:NADP+ oxidoreductase (isomerizing) (EC 1.1.1.86), encoded by cgra:CGRAC_0855.
- (2R)-2,3-dihydroxy-3-methylbutanoate => H2O + 3-Methyl-2-oxobutanoate in the cytosol. (R)-2,3-Dihydroxy-3-methylbutanoate hydro-lyase (EC 4.2.1.9), encoded by cgra:CGRAC_2120.
- H2O + Acetyl-CoA + 3-Methyl-2-oxobutanoate => CoA + H+ + 2-Isopropylmalate in the cytosol. 2-Isopropylmalate Synthase (EC 2.3.3.13, 4.1.3.12), encoded by cgra:CGRAC_1097 or cgra:CGRAC_1479.
- Pyruvate + L-Valine <=> L-Alanine + 3-Methyl-2-oxobutanoate in the cytosol. Valine--Pyruvate Aminotransferase (EC 2.6.1.66), encoded by lhk:LHK_02491.

Genes: cgra:CGRAC_1339, cgra:CGRAC_2123, cgra:CGRAC_1338, cgra:CGRAC_1097, cgra:CGRAC_1479, cgra:CGRAC_0855, cgra:CGRAC_2120, cgra:CGRAC_1077, cgra:CGRAC_1923, cgra:CGRAC_1076, lhk:LHK_02491

Subsystem: Valine, leucine and isoleucine biosynthesis